AGORA 1.03 Eggerthia catenaformis OT 569 = DSM 20559: Thiamine metabolism
Organism: Eggerthia catenaformis OT 569 = DSM 20559
3 reactions and 4 genes.

reaction | equation | compartment | EC | gene rule | PMID
thiazole phosphate synthesis | ATP + L-cysteine + 1-deoxy-D-xylulose 5-phosphate + L-tyrosine → 4-Hydroxy-benzyl alcohol + 4-Methyl-5-(2-phosphoethyl)-thiazole + L-alanine + AMP + CO2 + H2O + H+ + Diphosphate | cytosol | - | unknown genes and (g.32469.CDS.1360 or g.32469.CDS.1161) and unknown genes | -
Thiamin Pyrophosphokinase (Ec 2.7.6.2) | ATP + Thiamin → AMP + H+ + Thiamine diphosphate | cytosol | 2.7.6.2 | g.32469.CDS.1090 | -
thiaminase | H2O + Thiamin → 4-Amino-5-hydroxymethyl-2-methylpyrimidine + 4-Methyl-5-(2-hydroxyethyl)-thiazole + H+ | cytosol | 3.5.99.2 | g.32469.CDS.684 | -

Genes: g.32469.CDS.1360, g.32469.CDS.1161, g.32469.CDS.1090, g.32469.CDS.684